One subsystem of Gut microbiome atlas model msp_1160, a genome-scale metabolic model of [Clostridiaceae] bacterium CIM:MAG 987 / [Clostridium] sp. CAG:533 (metagenomic species pangenome msp_1160): 9 reactions.
The model file names no subsystems; reactions are grouped by the subsystem or pathway that their identifiers have in BiGG, VMH, KEGG or MetaCyc, so a group may be only a fragment of its pathway.

- NAD + L-Malate ⇌ NADH + CO2 + Pyruvate in the cytosol. (S)-Malate:NADP+ oxidoreductase(oxaloacetate-decarboxylating) (EC 1.1.1.38, 1.1.1.39, 1.1.1.40, 4.1.1.3), no gene assigned.
- H2O + ATP + Pyruvate → Phosphate + AMP + Phosphoenolpyruvate + H+ in the cytosol. ATP:pyruvate,water phosphotransferase (EC 2.7.9.2), no gene assigned.
- PPi + AMP + Phosphoenolpyruvate → ATP + Phosphate + Pyruvate + H+ in the cytosol. ATP:pyruvate,orthophosphate phosphotransferase (EC 2.7.9.1), no gene assigned.
- O2 + Phosphate + Pyruvate + 2 H+ → CO2 + H2O2 + Acetylphosphate in the cytosol. Pyruvate:oxygen 2-oxidoreductase (phosphorylating) (EC 1.2.3.3), no gene assigned.
- NADP + L-Malate ⇌ NADPH + CO2 + Pyruvate in the cytosol. (S)-Malate:NADP+ oxidoreductase(oxaloacetate-decarboxylating) (EC 1.1.1.38, 1.1.1.39, 1.1.1.40, 4.1.1.3), no gene assigned.
- NADH + Pyruvate + H+ → NAD + D-Lactate in the cytosol. (R)-Lactate:NAD+ oxidoreductase (EC 1.1.1.28), no gene assigned.
- Phosphoenolpyruvate + NDP → Pyruvate + NTP in the cytosol. NTP:pyruvate O2-phosphotransferase (EC 2.7.1.40), no gene assigned.
- Oxaloacetate + H+ → CO2 + Pyruvate in the cytosol. Oxaloacetate carboxy-lyase (EC 4.1.1.3), no gene assigned.
- H2O + (R)-S-Lactoylglutathione → GSH + H+ + D-Lactate in the cytosol. S-(2-Hydroxyacyl)glutathione hydrolase (EC 3.1.2.6), no gene assigned.

Subsystem: Pyruvate metabolism